Organism: Rattus norvegicus
Category: Metabolic

Summary
A triglyceride (TG, triacylglycerol, TAG, or triacylglyceride) is an ester derived from glycerol and three fatty acids. Triglycerides are the main constituents of body fat in humans and other animals, as well as vegetable fat. They are also present in the blood to enable the bidirectional transference of adipose fat and blood glucose from the liver, and are a major component of human skin oils (Wikipedia). De novo biosynthesis of triglycerides is also known as the phosphatidic acid pathway, and it is mainly associated with the liver and adipose tissue. All membrane-localized enzymes are coloured dark green in the image. First, dihydroxyacetone phosphate (or glycerone phosphate) from glycolysis is used by the cytosolic enzyme glycerol-3-phosphate dehydrogenase [NAD(+)] to synthesize sn-glycerol 3-phosphate. Second, the mitochondrial outer membrane enzyme glycerol-3-phosphate acyltransferase esterifies an acyl-group to the sn-1 position of sn-glycerol 3-phosphate to form 1-acyl-sn-glycerol 3-phosphate (lysophosphatidic acid or LPA). The next three steps are localized to the endoplasmic reticulum membrane. The enzyme 1-acyl-sn-glycerol-3-phosphate acyltransferase converts LPA into phosphatidic acid (1,2-diacyl-sn-glycerol 3-phosphate) by esterifying an acyl-group to the sn-2 position of the glycerol backbone. Next, magnesium-dependent phosphatidate phosphatase catalyzes the conversion of phosphatidic acid into diacylglycerol. Last, the enzyme diacylglycerol O-acyltransferase synthesizes triacylglycerol from diacylglycerol and a fatty acyl-CoA.

Steps
1. NADH + Dihydroxyacetone phosphate + Hydrogen Ion => NAD + Glycerol 3-phosphate; enzyme: Glycerol-3-phosphate dehydrogenase [NAD(+)], cytoplasmic (Gpd1l)
2. alpha-Linolenoyl-CoA + Glycerol 3-phosphate => Coenzyme A + LPA(18:3(9Z,12Z,15Z)/0:0); enzyme: Glycerol-3-phosphate acyltransferase 2, mitochondrial (Gpat2)
3. Transport: LPA(18:3(9Z,12Z,15Z)/0:0) [Mitochondrial Outer Membrane] => LPA(18:3(9Z,12Z,15Z)/0:0) [Endoplasmic Reticulum Membrane]
4. LPA(18:3(9Z,12Z,15Z)/0:0) + Eicosadienoyl-CoA => Coenzyme A + PA(18:3(9Z,12Z,15Z)/20:2(11Z,14Z)); enzyme: 1-acylglycerol-3-phosphate O-acyltransferase 1
5. Water + PA(18:3(9Z,12Z,15Z)/20:2(11Z,14Z)) => DG(18:3(9Z,12Z,15Z)/20:2(11Z,14Z)/0:0) + Phosphate; enzyme: Lipin 2
6. DG(18:3(9Z,12Z,15Z)/20:2(11Z,14Z)/0:0) + Adrenoyl-CoA => Coenzyme A + TG(18:3(9Z,12Z,15Z)/20:2(11Z,14Z)/22:4(7Z,10Z,13Z,16Z)); enzyme: Diacylglycerol O-acyltransferase (Dgat1)

Linked pathways
Glycolysis via Dihydroxyacetone phosphate

Proteins
Glycerol-3-phosphate dehydrogenase [NAD(+)] (Gpd1l, D3ZAP9); Glycerol-3-phosphate acyltransferase 2, mitochondrial (Gpat2, D3ZI76); 1-acylglycerol-3-phosphate O-acyltransferase 1; Lipin 2; Diacylglycerol O-acyltransferase 1 (Dgat1, Q9ERM3)

Metabolites
Adrenoyl-CoA; Coenzyme A; DG(18:3(9Z,12Z,15Z)/20:2(11Z,14Z)/0:0); Dihydroxyacetone phosphate; Eicosadienoyl-CoA; Glycerol 3-phosphate; Hydrogen Ion; LPA(18:3(9Z,12Z,15Z)/0:0); NAD; NADH; PA(18:3(9Z,12Z,15Z)/20:2(11Z,14Z)); Phosphate; TG(18:3(9Z,12Z,15Z)/20:2(11Z,14Z)/22:4(7Z,10Z,13Z,16Z)); Water; alpha-Linolenoyl-CoA

Pathway: De Novo Triacylglycerol Biosynthesis TG(18:3(9Z,12Z,15Z)/20:2(11Z,14Z)/22:4(7Z,10Z,13Z,16Z)) (SMP0091174, PW092194)